230a_03182016 (cdanielmachado/kefir_paper): genome-scale metabolic model of an organism or community that the file does not name
File 230a_03182016.xml in the GitHub repository cdanielmachado/kefir_paper.

The model has 1086 reactions, 759 metabolites and 455 genes. Metabolites by compartment: cytosol 529, extracellular space 149, periplasm 81.
The model file names no subsystems; reactions are grouped by the subsystem or pathway that their identifiers have in BiGG, VMH, KEGG or MetaCyc, so a group may be only a fragment of its pathway.

Subsystems (reactions, genes):
- Reactions with no subsystem: 171, 12
- Transport: 105, 94
- Transport, Inner Membrane: 65, 26
- Cofactor and Prosthetic Group Biosynthesis: 63, 43
- Nucleotide Salvage Pathway: 61, 34
- Alternate Carbon Metabolism: 59, 39
- Transport, extracellular: 33, 20
- Amino Acid Metabolism: 33, 16
- Transport, Outer Membrane Porin: 30, 0
- Glycerophospholipid metabolism: 28, 4
- Methionine Metabolism: 27, 17
- Purine and Pyrimidine Biosynthesis: 24, 23
- Cell Envelope Biosynthesis: 22, 15
- Tyrosine, Tryptophan, and Phenylalanine Metabolism: 21, 18
- Nucleotide Metabolism: 19, 11
- Glycolysis / Gluconeogenesis: 19, 19
- Arginine and proline metabolism: 18, 14
- Amino acids and related molecules: 16, 15
- Inorganic Ion Transport and Metabolism: 16, 6
- Valine, leucine, and isoleucine metabolism: 15, 10
- Threonine and Lysine Metabolism: 13, 11
- Cofactor and Prosthetic Group Metabolism: 11, 10
- Histidine metabolism: 11, 12
- ATP-driven transport: 10, 12
- Pentose phosphate pathway: 10, 8
- Exchange and demand reactions: 9, 0
- Cysteine Metabolism: 8, 7
- Nucleotides and nucleic acids: 8, 5
- Carbohydrates and related molecules: 7, 6
- Oxidative Phosphorylation: 7, 5
- Folate Metabolism: 7, 4
- Pyruvate metabolism: 6, 7
- Carbohydrate Metabolism: 6, 5
- Butanoate metabolism: 6, 4
- Alanine and Aspartate Metabolism: 6, 7
- Citric Acid Cycle: 6, 4
- Glycine and Serine Metabolism: 5, 8
- Transport, Outer Membrane: 4, 0
- Transport of unknown mechanism: 4, 0
- Starch and sucrose metabolism: 4, 4
- Purine metabolism: 4, 4
- Sterol Biosynthesis: 4, 4
- Iron uptake and metabolism: 4, 1
- Anaplerotic Reactions: 4, 3
- Cell Envelope Biosynthesis, Cellulose Metabolism: 3, 1
- Fatty Acid Metabolism: 3, 0
- Glutathione metabolism: 3, 1
- Valine, leucine and isoleucine degradation: 3, 4
- Thiamine metabolism: 3, 2
- Ubiquinone and other terpenoid-quinone biosynthesis: 2, 1
- Alanine, aspartate and glutamate metabolism: 2, 1
- Membrane Lipid Metabolism: 2, 5
- Nucleotides: 2, 2
- Purine metabolism (De novo): 2, 3
- Methylglyoxal Metabolism: 2, 2
- Membrane bioenergetics: 2, 5
- Folate biosynthesis: 2, 0
- Alternate Carbon and Nitrogen source, Amines and Polyamines Metabolism: 2, 0
- Galactose metabolism: 2, 1
- Glutamate metabolism: 2, 2
- Glyoxylate Metabolism: 2, 1
- Mannitol Metabolism: 2, 1
- Biomass and maintenance functions: 2, 1
- Aminosugar metabolism: 2, 0
- Cell Wall/Membrane/Envelope Metabolism: 2, 2
- Pantothenate and CoA biosynthesis: 1, 0
- Riboflavin metabolism: 1, 1
- Propanoate metabolism: 1, 0
- IMP Biosynthesis: 1, 1
- Cofactor and Prosthetic Group Biosynthesis, Pantothenate and CoA Biosynthesis: 1, 1
- Heavy Metal Tolerance: 1, 1
- Alternate Carbon and Nitrogen source, D Amino acids Metabolism: 1, 0
- Pyrimidine metabolism: 1, 1
- Glycerolipid metabolism: 1, 1
- Alternate Carbon, Ascorbate and Aldarate Metabolism: 1, 0
- Methionine Salvage: 1, 0
- Formaldehyde Metabolism: 1, 0
- Energy Production and Conversion: 1, 1
- Cholesterol metabolism: 1, 1
- Sulfite metabolism: 1, 0
- Fatty acid synthesis: 1, 2
- Lipids: 1, 2
- Polyprenyl Metabolism: 1, 0
- Lipid Metabolism: 1, 1
- Nicotinate and nicotinamide metabolism: 1, 1
- Calvin cycle/Pentose phosphate pathway: 1, 1
- Vitamins and Cofactor Biosynthesis: 1, 1
- Translation: 1, 0
- Raffinose Metabolism: 1, 1
- PEP-dependent transporter: 1, 2
- Glycine, serine and threonine metabolism: 1, 0
- Tryptophan metabolism: 1, 2
- Fructose and mannose metabolism: 1, 0
- Channel-type facilitator: 1, 1
- Sulfur metabolism: 1, 0

Biomass reaction Biomass reaction: 0.000223 10-Formyltetrahydrofolate + 0.513689 L-Alanine + 0.000223 S-Adenosyl-L-methionine + 0.295792 L-Arginine + 0.241055 L-Asparagine + 0.241055 L-Aspartate + 54.1248 ATP + 0.005205 Calcium + 0.005205 Chloride + 0.000576 Coenzyme A + 0.0001 Co2+ + 0.133508 CTP + 0.000709 Copper + 0.09158 L-Cysteine + 0.026166 DATP + 0.027017 DCTP + 0.027017 DGTP + 0.026166 DTTP + 0.000223 Flavin adenine dinucleotide oxidized + 0.006715 Fe2+ + 0.007808 Iron (Fe3+) + 0.26316 L-Glutamine + 0.26316 L-Glutamate + 0.612638 Glycine + 0.215096 GTP + 48.6015 H2O + 0.094738 L-Histidine + 0.290529 L-Isoleucine + 0.195193 Potassium + 0.450531 L-Leucine + 0.343161 L-Lysine + 0.153686 L-Methionine + 0.008675 Magnesium + 0.000223 5,10-Methylenetetrahydrofolate + 0.000691 Manganese + 0.0001 Menaquinol 8 + 0.001831 Nicotinamide adenine dinucleotide + 0.000447 Nicotinamide adenine dinucleotide phosphate + 0.185265 L-Phenylalanine + 0.221055 L-Proline + 0.000223 Pyridoxal 5'-phosphate + 0.000223 Riboflavin C17H20N4O6 + 0.215792 L-Serine + 0.004338 Sulfate + 0.000223 5,6,7,8-Tetrahydrofolate + 0.000223 Thiamine diphosphate + 0.253687 L-Threonine + 0.056843 L-Tryptophan + 0.137896 L-Tyrosine + 0.1 Undecaprenyl-diphospho-N-acetylmuramoyl-(N-acetylglucosamine)-L-ala-D-glu-meso-2,6-diaminopimeloyl-D-ala-D-ala + 0.144104 UTP + 0.423162 L-Valine + 0.000341 Zinc => 53.95 ADP + 53.95 H+ + 53.9457 Phosphate + 0.773903 Diphosphate